Chloroalkane and chloroalkene degradation in Legionella micdadei
Subsystem of 451.12 (emmamglass/PATHGENN), a genome-scale metabolic model of Legionella micdadei. It holds 7 reactions and 13 genes.
The model file names no subsystems; reactions are grouped by the subsystem or pathway that their identifiers have in BiGG, VMH, KEGG or MetaCyc, so a group may be only a fragment of its pathway.
The model names genes by KEGG entries, such as cbol:CGC65_01890. These are probably homologs, not this organism's own genes.

1. Reduced Ferredoxin:Acetylene Oxidoreductase (Atp-Hydrolysing), EC 1.18.6.1
   Ethyne + H2O + ATP + H+ + Reducedferredoxin ⇌ Ethylene + ADP + Phosphate + Oxidizedferredoxin  (cytosol)
   Genes: cbol:CGC65_01890 or meg:DKB62_06280

2. cis-1,3-Dichloropropene chlorohydrolase, EC 3.8.1.5
   cis-1,3-Dichloropropene + H2O ⇌ H+ + Cl- + cis-3-Chloro-2-propene-1-ol  (cytosol)
   Genes: ome:OLMES_3894 or mll:B1R94_09055 or dia:Dtpsy_1592

3. 1,2-Dichloroethane halidohydrolase, EC 3.8.1.5
   Dutch liquid + H2O ⇌ 2-Chloroethanol + H+ + Cl-  (cytosol)
   Genes: ome:OLMES_3894 or mll:B1R94_09055 or dia:Dtpsy_1592

4. trans-1,3-Dichloropropene chlorohydrolase, EC 3.8.1.5
   trans-1,3-Dichloropropene + H2O ⇌ trans-3-Chloro-2-propene-1-ol + H+ + Cl-  (cytosol)
   Genes: ome:OLMES_3894 or mll:B1R94_09055 or dia:Dtpsy_1592

5. cis-3-Chloro-2-propene-1-ol:NAD+ oxidoreductase, EC 1.1.1.1
   cis-3-Chloro-2-propene-1-ol + NAD ⇌ cis-3-Chloroallyl aldehyde + NADH + H+  (cytosol)
   Genes: gmc:GY4MC1_3092 or reh:H16_B1699 or lil:LA_0325 or tmc:LMI_1192 or sca:SCA_2269 or hya:HY04AAS1_1631 or tmc:LMI_2558

6. rxn06890, EC 1.2.1.3
   H2O + cis-3-Chloroallyl aldehyde → cis-3-Chloroacrylic acid + 3 H+  (cytosol)
   Genes: tmc:LMI_1553

7. Chloroacetaldehyde:NAD+ oxidoreductase, EC 1.2.1.-, 1.2.1.3
   2-Chloroethanal + H2O + NAD ⇌ Chloroacetic acid + NADH + 2 H+  (cytosol)
   Genes: tmc:LMI_1553

Genes: cbol:CGC65_01890, meg:DKB62_06280, gmc:GY4MC1_3092, reh:H16_B1699, lil:LA_0325, tmc:LMI_1192, sca:SCA_2269, hya:HY04AAS1_1631, tmc:LMI_2558, ome:OLMES_3894, mll:B1R94_09055, dia:Dtpsy_1592, tmc:LMI_1553